One subsystem of AGORA2 Enterococcus faecalis Fly1, a genome-scale metabolic model of Enterococcus faecalis Fly1, version 2.01: 20 reactions and 22 genes.

- cellobiose + Water → 2 D-glucose in the cytosol. 1,4-beta-D-Glucan glucohydrolase (EC 3.2.1.21), encoded by EFKG_RS08585 or EFKG_RS16445 or WP_033623823.1 or EFKG_RS14655 or EFKG_RS16420.
- 2 D-Glucose 1-phosphate + proton ⇌ Alpha-D-Glucose 1,6-bisphosphate + D-glucose in the cytosol. D Glucose 1 phosphate D glucose 1 phosphate 6 phosphotransferase, encoded by WP_002419219.1.
- Water + alpha-Methyl-D-glucoside ⇌ D-glucose + methanol in the cytosol. beta-glucosidase (methyl-alpha-D-glucoside) (EC 3.2.1.21), encoded by EFKG_RS16445 or EFKG_RS08585 or EFKG_RS14655 or WP_033623823.1 or EFKG_RS16420.
- Water + beta-Methylglucoside ⇌ D-glucose + methanol in the cytosol. beta-glucosidase (EC 3.2.1.21), encoded by WP_033623823.1 or EFKG_RS14655 or EFKG_RS08585 or EFKG_RS16445 or EFKG_RS16420.
- Maltose + hydrogenphosphate ⇌ beta D-Glucose 1-phosphate + D-glucose in the cytosol. Maltose phosphorylase (EC 2.4.1.8), encoded by (EFKG_RS08275 or WP_002376141.1) and unknown gene.
- hydrogenphosphate + Trehalose ⇌ beta D-Glucose 1-phosphate + D-glucose in the cytosol. alpha,alpha-Trehalose:orthophosphate beta-D-glucosyltransferase (EC 2.4.1.64), encoded by (EFKG_RS08275 or WP_002376141.1) and unknown gene.
- 2 Sucrose ⇌ 1F-beta-D-Fructosylsucrose + D-glucose in the cytosol. Sucrose:sucrose 1F-beta-D-fructosyltransferase, encoded by WP_002376578.1 or EFKG_RS10930.
- Dextrin + 5 Water → 6 D-glucose in the cytosol. Maltodextrin glucosidase (dextrin) (EC 3.2.1.20), encoded by WP_002377655.1.
- Water + Sucrose 6-phosphate → D-Fructose + D-Glucose 6-phosphate in the cytosol. beta-fructofuranosidase (EC 3.2.1.26), no gene assigned.
- hydrogenphosphate + alpha,alpha-Trehalose 6-phosphate ⇌ D-Glucose 1-phosphate + D-Glucose 6-phosphate in the cytosol. trehalose 6-phosphate:phosphate b-D-glucosyltransferase (EC 2.4.1.216), encoded by EFKG_RS04690.
- 3-Phospho-D-glyceroyl phosphate + D-Glucose 1-phosphate → 3-Phospho-D-glycerate + Alpha-D-Glucose 1,6-bisphosphate in the cytosol. 3 phospho D glyceroyl phosphate alpha D glucose 1 phosphate 6 phosphotransferase, encoded by EFKG_RS08715.
- Water + Isomaltose, Brachiose → 2 D-glucose in the cytosol. Isomaltose 6-alpha-D-glucanohydrolase (EC 3.2.1.10), encoded by WP_002377655.1.
- Water + Maltose 6-phosphate → D-Glucose 6-phosphate + D-glucose in the cytosol. maltose-6-phosphate hydrolase (EC 3.2.1.122), no gene assigned.
- Water + maltoheptaose → D-glucose + Maltohexaose in the cytosol. Maltodextrin glucosidase (maltoheptaose) (EC 3.2.1.1), encoded by WP_002377655.1.
- Water + Maltohexaose → D-glucose + maltopentaose in the cytosol. Maltodextrin glucosidase (maltohexaose) (EC 3.2.1.1), encoded by WP_002377655.1.
- Water + maltopentaose → D-glucose + Maltotetraose in the cytosol. Maltodextrin glucosidase (maltopentaose) (EC 3.2.1.1), encoded by WP_002377655.1.
- Water + Maltotetraose → D-glucose + maltotriose in the cytosol. Maltodextrin glucosidase (maltotetraose) (EC 3.2.1.1), encoded by WP_002377655.1.
- Water + maltotriose → D-glucose + Maltose in the cytosol. Maltodextrin Glucosidase (Maltotriose) (EC 3.2.1.20), encoded by WP_002377655.1.
- Water + Maltose → 2 D-glucose in the cytosol. Alpha-Glucosidase (EC 3.2.1.20), encoded by WP_002377655.1 or (EFKG_RS15905 or WP_025187295.1) or EFKG_RS13565 or WP_025187287.1.
- Acetyl-CoA + Maltose ⇌ Acetyl-maltose + Coenzyme A in the cytosol. maltose O-acetyltransferase (EC 2.3.1.79), encoded by WP_002363448.1 or EFKG_RS09875 or EFKG_RS17325 or EFKG_RS05640 or WP_002377866.1.

Subsystem: Starch and sucrose metabolism